Pathway: Integrated stress response (ISR) signaling pathway - Salmonella enterica subsp. enterica serovar Enteritidis EC20090332
KEGG pathway senv04156
Organism: Salmonella enterica subsp. enterica serovar Enteritidis EC20090332 (Prokaryotes > Bacteria > Enterobacteria > Salmonella)
Genes are placed on KEGG's reference pathway by orthology. The organism may not use every step.
Class: Cellular Processes > Cell growth and death

Genes:
  dnaK (AU39_00050): molecular chaperone DnaK [K04043]
  groEL (AU39_21210): molecular chaperone GroEL [K04077; EC 5.6.1.7]
  AU39_02385: molecular chaperone HtpG [K04079]
